model (SysBioChalmers/EnzymeConstrained_humanModels): Beta oxidation of unsaturated fatty acids (n-7) (peroxisomal)
Organism: Homo sapiens
8 reactions and 9 genes.

1. HMR_3356, EC 1.3.3.6
   (13Z)-eicosenoyl-CoA + O2 → H2O2 + trans,cis-2,13-eicosadienoyl-CoA  (peroxisome)
   Genes: ACOX3 or ACOX1

2. HMR_3357, EC 4.2.1.17
   H2O + trans,cis-2,13-eicosadienoyl-CoA → 3(S)-hydroxy-13-cis-eicosenoyl-CoA  (peroxisome)
   Genes: HADHA or EHHADH or ECI1 or ECI2

3. HMR_3358, EC 1.1.1.35, 1.1.1.211
   3(S)-hydroxy-13-cis-eicosenoyl-CoA + NAD+ → 3-oxo-13-cis-eicosenoyl-CoA + H+ + NADH  (peroxisome)
   Genes: ACAA1 or EHHADH or HSD17B4

4. HMR_3359, EC 2.3.1.16
   3-oxo-13-cis-eicosenoyl-CoA + CoA → acetyl-CoA + cis-vaccenoyl-CoA  (peroxisome)
   Genes: ACAA1 or MYO5B

5. HMR_3360, EC 1.3.3.6
   cis-vaccenoyl-CoA + O2 → H2O2 + trans,cis-octadeca-2,11-dienoyl-CoA  (peroxisome)
   Genes: ACOX3 or ACOX1

6. HMR_3361, EC 4.2.1.17
   H2O + trans,cis-octadeca-2,11-dienoyl-CoA → (S)-3-hydroxy-11-cis-octadecenoyl-CoA  (peroxisome)
   Genes: HADHA or EHHADH or ECI1 or ECI2

7. HMR_3362, EC 1.1.1.35, 1.1.1.211
   (S)-3-hydroxy-11-cis-octadecenoyl-CoA + NAD+ → 3-oxo-11-cis-octadecenoyl-CoA + H+ + NADH  (peroxisome)
   Genes: ACAA1 or EHHADH or HSD17B4

8. HMR_3363, EC 2.3.1.16
   3-oxo-11-cis-octadecenoyl-CoA + CoA → acetyl-CoA + palmitoleoyl-CoA  (peroxisome)
   Genes: ACAA1 or MYO5B